Fatty acid oxidation in Homo sapiens (part 2 of 2)
Subsystem of reconA (resendislab/Modeling_Heterogeneity_Cancer_Metabolism_MICOM), a genome-scale metabolic model of Homo sapiens. It holds 177 reactions and 40 genes.

- H2O + coenzyme A(4-) + NAD(1-) + FAD + 5,8,11,14-eicosatetraenoylcoa → H+ + NADH(2-) + acetyl-CoA(4-) + FADH2(2-) + 3,6,9,12-octadecatetraenoylcoa in the mitochondrion. fatty acid beta oxidation(C20:4-->C18:4)m, encoded by HADHA and HADHB and ACADVL. PMID 20195903, 20490924.
- 3,6,9,12-octadecatetraenoylcoa → 2,6,9,12-octadecatetraenoylcoa in the mitochondrion. isomerization of (C18:4)m, encoded by ECI1. cis-delta3->trans-delta2 isomerase
- H2O + coenzyme A(4-) + NAD(1-) + 2,6,9,12-octadecatetraenoylcoa → H+ + NADH(2-) + acetyl-CoA(4-) + 4,7,10-hexadecatrienoylcoa in the mitochondrion. fatty acid beta oxidation (C18:4-->C16:3)m, encoded by HADHA and HADHB. PMID 20195903, 20490924. beta oxidation
- FAD + 4,7,10-hexadecatrienoylcoa → FADH2(2-) + 2,4,7,10-hexadecatetraenoylcoa in the mitochondrion. fatty acid beta oxidation(C16:3-->C16:4)gm, encoded by ACADVL.
- H+ + NADPH(4-) + 2,4,7,10-hexadecatetraenoylcoa → NADP(3-) + 3,7,10-hexadecatrienoylcoa in the mitochondrion. fatty acid beta oxidation(C16:4-->C16:3)gm, encoded by DECR1. PMID 7818482.
- 3,7,10-hexadecatrienoylcoa → 2,7,10-hexadecatrienoylcoa in the mitochondrion. isomerization(C16:3)gm, encoded by ECI1.
- H2O + coenzyme A(4-) + NAD(1-) + 2,7,10-hexadecatrienoylcoa → H+ + NADH(2-) + acetyl-CoA(4-) + (3E,5Z)-tetradecadienoyl-CoA(4-) in the mitochondrion. fatty acid beta oxidation(C16:3-->C14:2)gm, encoded by HADHA and HADHB. PMID 20195903, 20490924.
- H2O + coenzyme A(4-) + NAD(1-) + FAD + (3E,5Z)-tetradecadienoyl-CoA(4-) → H+ + NADH(2-) + acetyl-CoA(4-) + FADH2(2-) + (3Z,6Z)-dodecadienoyl-CoA(4-) in the mitochondrion. fatty acid beta oxidation trans(C14:2-->C12:2)m, encoded by HADHA and HADHB and ACADVL. PMID 20195903, 20490924. mitochondrial beta oxidation
- (3Z,6Z)-dodecadienoyl-CoA(4-) + 4 H+ → 2,6-dodecadienoylcoa in the mitochondrion. isomerization(C12:2)m, encoded by ECI1. delta3-cis/trans-->delta2-trans-enoyl coA isomerase enzyme catalyzes this reaction in mitochondria.
- H2O + coenzyme A(4-) + NAD(1-) + 2,6-dodecadienoylcoa → H+ + NADH(2-) + acetyl-CoA(4-) + cis-dec-4-enoyl-CoA in the mitochondrion. fatty acid beta oxidation(C12:2-->C10:1)m, encoded by ECHS1 and HADH and ACAA2. PMID 20195903, 20490924. one cycle of beta oxidation occurs in mitochondria
- (3Z,6Z)-dodecadienoyl-CoA(4-) + 4 H+ → (2-trans,6-cis)-dodeca-2,6-dienoyl-CoA in the mitochondrion. isomerization trans(C12:2)m, encoded by ECI1. cis-delta3->trans-delta2 isomerase
- (R)-carnitine + linoelaidyl coenzyme A → coenzyme A(4-) + O-linoelaidylcarnitine in the cytoplasm. carnitine O-palmitoyltransferase (EC 2.3.1.21), encoded by CPT1C or CPT1A or CPT1B.
- O-linoelaidylcarnitine [cytoplasm] → O-linoelaidylcarnitine [mitochondrion]. transport into the mitochondria (carnitine), encoded by SLC25A20.
- coenzyme A(4-) + O-linoelaidylcarnitine → (R)-carnitine + linoelaidyl coenzyme A in the mitochondrion. carnitine transferase, encoded by CPT2.
- H2O + coenzyme A(4-) + NAD(1-) + FAD + linoelaidyl coenzyme A → H+ + NADH(2-) + acetyl-CoA(4-) + FADH2(2-) + trans7,10-hexadecadienoylcoa in the mitochondrion. fatty acid beta oxidation trans(C18:2-->C16:2)m, encoded by HADHA and HADHB and ACADVL. PMID 20195903, 20490924. mitochondrial beta oxidation
- H2O + coenzyme A(4-) + NAD(1-) + FAD + trans7,10-hexadecadienoylcoa → H+ + NADH(2-) + acetyl-CoA(4-) + FADH2(2-) + (3E,5Z)-tetradecadienoyl-CoA(4-) in the mitochondrion. fatty acid beta oxidation trans(C16:2-->C14:2)m, encoded by HADHA and HADHB and ACADVL. PMID 20195903, 20490924. mitochondrial beta oxidation
- (R)-carnitine + linoleoyl-CoA → coenzyme A(4-) + O-linoleoylcarnitine in the cytoplasm. carnitine O-palmitoyltransferase (EC 2.3.1.21), encoded by CPT1C or CPT1A or CPT1B.
- O-linoleoylcarnitine [cytoplasm] → O-linoleoylcarnitine [mitochondrion]. transport into the mitochondria (carnitine), no gene assigned.
- coenzyme A(4-) + O-linoleoylcarnitine → (R)-carnitine + linoleoyl-CoA in the mitochondrion. carnitine transferase, encoded by CPT2.
- coenzyme A(4-) + ATP(4-) + linoleate ⇌ AMP(2-) + diphosphate(3-) + linoleoyl-CoA in the mitochondrion. RE1514 (EC 6.2.1.3), encoded by ACSL6 or ACSL5 or ACSL1 or ACSL3 or ACSL4. PMID 10479480, 10675551, 11707336, 9784915. IT - fixed proton
- coenzyme A(4-) + ATP(4-) + palmitoleate ⇌ AMP(2-) + diphosphate(3-) + palmitoleoyl-CoA(4-) in the mitochondrion. RE2912 (EC 6.2.1.3), encoded by ACSL6 or ACSL5 or ACSL1 or ACSL3 or ACSL4. PMID 10479480, 9784915.
- H2O + coenzyme A(4-) + NAD(1-) + FAD + linoleoyl-CoA → H+ + NADH(2-) + acetyl-CoA(4-) + FADH2(2-) + 7,10-hexadecadienoylcoa in the mitochondrion. fatty acid beta oxidation(C18:2-->C16:2)m, encoded by HADHA and HADHB and ACADVL. "the dehydrogenase action can also be catalyzed by ACAD9 gene(Biochemical and Biophysical Research Communications,Volume 297, Issue 4, 4 October 2002, Pages 1033-1042)."
- H2O + coenzyme A(4-) + NAD(1-) + FAD + 7,10-hexadecadienoylcoa → H+ + NADH(2-) + acetyl-CoA(4-) + FADH2(2-) + (3E,5Z)-tetradecadienoyl-CoA(4-) in the mitochondrion. fatty acid beta oxidation(C16:2-->C14:2)m, encoded by HADHA and HADHB and ACADVL. PMID 20195903, 20490924.
- (R)-carnitine + alpha-linolenoyl-CoA → coenzyme A(4-) + alpha-linolenyl carnitine in the cytoplasm. carnitine O-palmitoyltransferase (EC 2.3.1.21), encoded by CPT1C or CPT1A or CPT1B.
- alpha-linolenyl carnitine [cytoplasm] → alpha-linolenyl carnitine [mitochondrion]. transport into the mitochondria (carnitine), encoded by SLC25A20.
- coenzyme A(4-) + alpha-linolenyl carnitine → (R)-carnitine + alpha-linolenoyl-CoA in the mitochondrion. carnitine transferase, encoded by CPT2.
- H2O + coenzyme A(4-) + NAD(1-) + FAD + alpha-linolenoyl-CoA → H+ + NADH(2-) + acetyl-CoA(4-) + FADH2(2-) + 7,10,13-hexadecatrienoylcoa in the mitochondrion. fatty acid beta oxidation(C18:3-->C16:3)m, encoded by HADHA and HADHB and ACADVL. PMID 20195903, 20490924. mitochondrial beta oxidation
- H2O + coenzyme A(4-) + NAD(1-) + FAD + 7,10,13-hexadecatrienoylcoa → H+ + NADH(2-) + acetyl-CoA(4-) + FADH2(2-) + 5,8,11-tetradecatrienoylcoa in the mitochondrion. fatty acid beta oxidation(C16:3-->C14:3)m, encoded by HADHA and HADHB and ACADVL. PMID 20195903, 20490924.
- (R)-carnitine + gamma-linolenoyl-CoA(4-) → coenzyme A(4-) + gamma-linolenyl carnitine in the cytoplasm. carnitine O-palmitoyltransferase (EC 2.3.1.21), encoded by CPT1C or CPT1A or CPT1B.
- gamma-linolenyl carnitine [cytoplasm] → gamma-linolenyl carnitine [mitochondrion]. transport into the mitochondria (carnitine), encoded by SLC25A20.
- coenzyme A(4-) + gamma-linolenyl carnitine → (R)-carnitine + gamma-linolenoyl-CoA(4-) in the mitochondrion. carnitine transferase (EC 2.3.1.21), encoded by CPT2.
- H2O + coenzyme A(4-) + NAD(1-) + FAD + gamma-linolenoyl-CoA(4-) → H+ + NADH(2-) + acetyl-CoA(4-) + FADH2(2-) + 4,7,10-hexadecatrienoylcoa in the mitochondrion. fatty acid beta oxidation(C18:3-->C16:3)gm, encoded by HADHA and HADHB and ACADVL. PMID 20195903, 20490924.
- (R)-carnitine + (6Z,9Z,12Z,15Z)-octadecatetraenoyl-CoA(4-) → coenzyme A(4-) + stearidonyl carnitine in the cytoplasm. carnitine O-palmitoyltransferase (EC 2.3.1.21), encoded by CPT1C or CPT1A or CPT1B.
- stearidonyl carnitine [cytoplasm] → stearidonyl carnitine [mitochondrion]. transport into the mitochondria (carnitine), encoded by SLC25A20.
- coenzyme A(4-) + stearidonyl carnitine → (R)-carnitine + (6Z,9Z,12Z,15Z)-octadecatetraenoyl-CoA(4-) in the mitochondrion. carnitine transferase, encoded by CPT2.
- H2O + coenzyme A(4-) + NAD(1-) + FAD + (6Z,9Z,12Z,15Z)-octadecatetraenoyl-CoA(4-) → H+ + NADH(2-) + acetyl-CoA(4-) + FADH2(2-) + 4,7,10,13-hexadecatetraenoylcoa in the mitochondrion. fatty acid beta oxidation(C18:4-->C16:4)m, encoded by HADHA and HADHB and ACADVL. PMID 20195903, 20490924.
- Timnodonyl carnitine [cytoplasm] → Timnodonyl carnitine [mitochondrion]. transport into the mitochondria (carnitine), encoded by SLC25A20.
- coenzyme A(4-) + Timnodonyl carnitine → (R)-carnitine + (5Z,8Z,11Z,14Z,17Z)-icosapentaenoyl-CoA(4-) in the mitochondrion. carnitine transferase, encoded by CPT2.
- H+ + malonyl-CoA(5-) + (5Z,8Z,11Z,14Z,17Z)-icosapentaenoyl-CoA(4-) → CO2 + coenzyme A(4-) + 3-oxo-docosa-7,10,13,16,19-all-cis-pentaenoyl-CoA in the cytoplasm. RE3120, encoded by ELOVL4 or ELOVL2 or ELOVL6 or ELOVL5. PMID 10970790.
- H+ + NADPH(4-) + 3-oxo-docosa-7,10,13,16,19-all-cis-pentaenoyl-CoA ⇌ NADP(3-) + 3(S)-hydroxy-docosa-7,10,13,16,19-all-cis-pentaenoyl-CoA in the cytoplasm. RE3121, no gene assigned. PMID 10970790.
- 3(S)-hydroxy-docosa-7,10,13,16,19-all-cis-pentaenoyl-CoA ⇌ H2O + 2-trans-7,10,13,16,19-all-cis-docosahexaenoyl-CoA in the cytoplasm. RE3122, no gene assigned. PMID 10970790.
- H+ + NADPH(4-) + 2-trans-7,10,13,16,19-all-cis-docosahexaenoyl-CoA ⇌ NADP(3-) + (7Z,10Z,13Z,16Z,19Z)-docosapentaenoyl-CoA(4-) in the cytoplasm. RE3119, no gene assigned. PMID 10970790.
- trans-dodec-2-enoyl-CoA(4-) ⇌ cis-dodec-3-enoyl-CoA(4-) in the mitochondrion. dodecenoyl-Coenzyme A delta isomerase (EC 5.3.3.8), encoded by ECI2 or ECI1. PMID 15351645.
- H2O + myristoyl-[acyl-carrier protein] ⇌ H+ + acyl-carrier protein + myristate in the cytoplasm. fatty-acyl-ACP hydrolase (EC 3.1.2.14), encoded by OLAH. PMID 9159116. NCD rxn is now charge balanced - NCD
- H2O + palmitoyl-[acyl-carrier protein] ⇌ H+ + acyl-carrier protein + palmitate in the cytoplasm. fatty-acyl-ACP hydrolase (EC 3.1.2.14), encoded by OLAH or FASN. PMID 9159116.
- H2O + trans-Hexadec-2-enoyl-[acp] ⇌ H+ + acyl-carrier protein + palmitoleate in the cytoplasm. fatty-acyl-ACP hydrolase (EC 3.1.2.14), encoded by OLAH. PMID 9159116.
- H2O + diglyceride → H+ + monoglyceride + fatty acid anion in the extracellular space. lipase, extracellular (EC 3.1.1.3), encoded by LIPC. PMID 14630921. carbonyl and extra H accounted for in R group NJ
- H2O + monoglyceride → H+ + glycerol + fatty acid anion in the extracellular space. lipase, extracellular (EC 3.1.1.23), encoded by LIPC. PMID 14630921.
- arachidonoyl-CoA(4-) + (R)-carnitine → coenzyme A(4-) + C20:4 carnitine in the peroxisome. Palmitoyl-CoA:L-carnitine O-palmitoyltransferase Fatty acid metabolism EC:2.3.1.21, no gene assigned. PMID 1735445, 1988962, 2355017, 6361812, 7892212.
- acetyl-CoA(4-) + (R)-carnitine ⇌ coenzyme A(4-) + O-acetyl-L-carnitine in the peroxisome. carnitine O-acetyltransferase, reverse direction, peroxisomal (EC 2.3.1.7), encoded by CRAT. PMID 7829107.
- NAD(1-) + coenzyme A(4-) + dioxygen + H2O + docosa-4,7,10,13,16-pentaenoyl coenzyme A → H+ + NADH(2-) + acetyl-CoA(4-) + hydrogen peroxide + (5Z,8Z,11Z,14Z,17Z)-icosapentaenoyl-CoA(4-) in the peroxisome. Beta oxidation of long chain fatty acid (EC 4.2.1.74), encoded by (ACOX1 and EHHADH and ACAA1) or (ACOX1 and HSD17B4 and ACAA1). _1 round beta ox - in peroxisome, no fad, 1ste set of beta-ox is by acyl-coa oxidase (passes electrons directly to o2 -> h2o2) peroxisomal (very long chain FA) c22:5,n-3 -> c20:5, n-3 - final '3' in abbreviation indicates omega3 FA 4 step FAO lumped for 2 rounds also includes EC 1.1.1.35, 1.1.1.211, 1.3.3.6, 4.2.1.17, 4.2.1.74 NJ
- NAD(1-) + 24(R),25(R)-varanoyl-CoA ⇌ H+ + NADH(2-) + 3alpha,7alpha,12alpha-trihydroxy-24-oxo-5beta-cholestan-26-oyl-CoA(4-) in the peroxisome. RE3250 (EC 1.1.1.35), encoded by EHHADH or HSD17B4. PMID 10709654.
- coenzyme A(4-) + ATP(4-) + linoleate ⇌ AMP(2-) + diphosphate(3-) + linoleoyl-CoA in the peroxisome. RE1514 (EC 6.2.1.3), encoded by SLC27A2 or ACSL6 or ACSL5 or ACSL1 or ACSL3 or ACSL4. PMID 10479480, 10675551, 11707336, 9784915.
- coenzyme A(4-) + ATP(4-) + palmitoleate ⇌ AMP(2-) + diphosphate(3-) + palmitoleoyl-CoA(4-) in the peroxisome. RE2912 (EC 6.2.1.3), encoded by SLC27A2 or ACSL6 or ACSL5 or ACSL1 or ACSL3 or ACSL4. PMID 10479480, 9784915.
- coenzyme A(4-) + ATP(4-) + (2R,6S,10S)-pristanate ⇌ AMP(2-) + diphosphate(3-) + (2S)-pristanoyl-CoA in the peroxisome. RE3074 (EC 6.2.1.3), encoded by SLC27A2 or ACSL6 or ACSL5 or ACSL1 or ACSL3 or ACSL4. PMID 11060359, 11356164. IT - fixed proton
- coenzyme Q10 + hexanoyl-CoA(4-) + 4 H+ → ubiquinol-10 + trans-hex-2-enoyl-CoA in the mitochondrion. EC:1.3.3.6, encoded by ACOX1 or ACOX3. PMID 17603022, 1774065, 3597357, 6240978, 7876265.
- H2O + trans,cis-hexadeca-2,9-dienoyl-CoA ⇌ (S)-3-hydroxypalmitoleoyl-CoA in the mitochondrion. RE2919 (EC 4.2.1.17), encoded by ECHS1 or EHHADH or HADHA or HADHB. PMID 10407780, 7923814, 9568246, 9920399.
- H2O + trans,cis-myristo-2,7-dienoyl-CoA ⇌ cis-(3S)-hydroxytetradec-7-enoyl-CoA in the mitochondrion. RE2920 (EC 4.2.1.17), encoded by ECHS1 or EHHADH or HADHA or HADHB. PMID 10407780, 7923814, 9568246, 9920399.
- H2O + trans,cis-dodeca-2,5-dienoyl-CoA ⇌ 3(S)-3-hydroxydodecen-(5Z)-oyl-CoA in the mitochondrion. RE2921 (EC 4.2.1.17), encoded by ECHS1 or EHHADH or HADHA or HADHB. PMID 10407780, 7923814, 9568246, 9920399.
- 2-trans-cis,cis,cis,cis-4,8,11,14-eicosapentaenoyl-CoA ⇌ trans-3-cis-5,8,11,14-eicosapentaenoyl-CoA in the mitochondrion. RE2995 (EC 5.3.3.8), encoded by ECI2 or ECI1 or ECH1 or EHHADH. PMID 10407780, 7775433.
- trans-2-cis-8-tetradecadienoyl-CoA ⇌ trans-3-cis-8-tetradecadienoyl-CoA in the mitochondrion. RE3003 (EC 5.3.3.8), encoded by ECI2 or ECI1 or EHHADH. PMID 10407780, 7775433.
- H2O + trans-2-cis-8-tetradecadienoyl-CoA ⇌ (3S)-3-hydroxy-cis-8-tetradecenoyl-CoA in the mitochondrion. RE3004 (EC 4.2.1.17), encoded by ECHS1 or EHHADH or HADHA or HADHB. PMID 10407780, 7775433.
- H2O + 4(R),8-dimethyl-trans-2-nonenoyl-CoA ⇌ 3(S)-hydroxy-4(R),8-dimethyl-nonanoyl-CoA in the mitochondrion. RE3192 (EC 4.2.1.17), encoded by ECHS1 or EHHADH or HADHA or HADHB. PMID 10407780, 9469587, 9819701.
- H2O + 2,6-dimethyl-trans-2-heptenoyl-CoA ⇌ 3(S)-hydroxy-2(S),6-dimethyl-heptanoyl-CoA in the mitochondrion. RE3193 (EC 4.2.1.17), encoded by ECHS1 or EHHADH or HADHA or HADHB. PMID 10407780, 9469587, 9819701.
- H2O + 4-methyl-trans-2-pentenoyl-CoA ⇌ 3(S)-hydroxy-4-methyl-pentanoyl-CoA in the mitochondrion. RE3194 (EC 4.2.1.17), encoded by ECHS1 or EHHADH or HADHA or HADHB. PMID 10407780, 9469587, 9819701.
- H2O + 3alpha,7alpha,12alpha-trihydroxy-5beta-cholest-24-en-26-oyl-CoA ⇌ 24(R),25(R)-varanoyl-CoA in the mitochondrion. RE3248 (EC 4.2.1.17), encoded by ECHS1 or EHHADH or HADHA or HADHB. PMID 10709654.
- H2O + 3alpha,7alpha,12alpha-trihydroxy-5beta-cholest-24-en-26-oyl-CoA ⇌ 24(R),25(R)-varanoyl-CoA in the peroxisome. RE3248 (EC 4.2.1.17), encoded by EHHADH. PMID 10709654.
- H2O + 8(R)-hydroxy-hexadeca-2E,6E,10Z-trienoate ⇌ 3(S),8(R)-dihydroxy-6E,10Z-hexadecadienoate in the mitochondrion. RE3386 (EC 4.2.1.17), encoded by ECHS1 or EHHADH or HADHA or HADHB. PMID 11356170.
- H2O + 6(R)-hydroxy-tetradeca-2E,8Z-dienoate ⇌ 3(S),6(R)-dihydroxy-tetradec-8Z-enoate in the mitochondrion. RE3390 (EC 4.2.1.17), encoded by ECHS1 or EHHADH or HADHA or HADHB. PMID 11356170.
- H2O + 8(S)-hydroxy-hexadeca-2E,6E,10Z-trienoate ⇌ 3(S),8(S)-dihydroxy-6E,10Z-hexadecadienoate in the mitochondrion. RE3398 (EC 4.2.1.17), encoded by ECHS1 or EHHADH or HADHA or HADHB. PMID 11356170.
- H2O + 6(S)-hydroxy-tetradeca-2E,8Z-dienoate ⇌ 3(S),6(S)-dihydroxy-tetradec-8Z-enoate in the mitochondrion. RE3401 (EC 4.2.1.17), encoded by ECHS1 or EHHADH or HADHA or HADHB. PMID 11356170.
- ATP(4-) + coenzyme A(4-) + palmitate → AMP(2-) + diphosphate(3-) + palmitoyl-CoA(4-) in the endoplasmic reticulum. Palmitate:CoA ligase (AMP-forming) Fatty acid metabolism EC:6.2.1.3, encoded by SLC27A2 or ACSL6 or ACSL5 or ACSBG2 or ACSL1 or ACSL3 or ACSL4. PMID 8584017.
- ATP(4-) + coenzyme A(4-) + palmitoleate ⇌ AMP(2-) + diphosphate(3-) + palmitoleoyl-CoA(4-) in the endoplasmic reticulum. EC:6.2.1.3, encoded by SLC27A2 or ACSL6 or ACSL5 or ACSBG2 or ACSL1 or ACSL3 or ACSL4. PMID 8584017.
- ATP(4-) + coenzyme A(4-) + alpha-linolenate ⇌ AMP(2-) + diphosphate(3-) + alpha-linolenoyl-CoA in the endoplasmic reticulum. RE3114 (EC 6.2.1.3), encoded by SLC27A2 or ACSL6 or ACSL5 or ACSL1 or ACSL3 or ACSL4. PMID 10479480, 9784915. IT - fixed proton
- ATP(4-) + coenzyme A(4-) + all-cis-5,8,11,14,17-icosapentaenoate ⇌ AMP(2-) + diphosphate(3-) + (5Z,8Z,11Z,14Z,17Z)-icosapentaenoyl-CoA(4-) in the endoplasmic reticulum. RE3132 (EC 6.2.1.3), encoded by SLC27A2 or ACSL6 or ACSL5 or ACSL1 or ACSL3 or ACSL4. PMID 10479480, 9784915. IT - fixed proton
- ATP(4-) + coenzyme A(4-) + (6Z,9Z,12Z,15Z,18Z,21Z)-tetracosahexaenoate ⇌ AMP(2-) + diphosphate(3-) + (6Z,9Z,12Z,15Z,18Z,21Z)-tetracosahexaenoyl-CoA(4-) in the endoplasmic reticulum. RE3146 (EC 6.2.1.3), encoded by SLC27A2 or ACSL6 or ACSL5 or ACSL1 or ACSL3 or ACSL4. PMID 9784915. IT - fixed proton
- ATP(4-) + coenzyme A(4-) + (6Z,9Z,12Z,15Z,18Z)-tetracosapentaenoate ⇌ AMP(2-) + diphosphate(3-) + (6Z,9Z,12Z,15Z,18Z)-tetracosapentaenoyl-CoA(4-) in the endoplasmic reticulum. RE3160 (EC 6.2.1.3), encoded by SLC27A2 or ACSL6 or ACSL5 or ACSL1 or ACSL3 or ACSL4. PMID 10479480, 9784915. IT - fixed proton
- (R)-carnitine + linoleoyl-CoA ⇌ coenzyme A(4-) + O-linoelaidylcarnitine in the endoplasmic reticulum. Palmitoyl-CoA:L-carnitine O-palmitoyltransferase Fatty acid metabolism EC:2.3.1.21, no gene assigned. PMID 1735445, 1988962, 2355017, 6361812, 7892212.
- (R)-carnitine + arachidonoyl-CoA(4-) ⇌ coenzyme A(4-) + C20:4 carnitine in the endoplasmic reticulum. Palmitoyl-CoA:L-carnitine O-palmitoyltransferase Fatty acid metabolism EC:2.3.1.21, no gene assigned. PMID 1735445, 1988962, 2355017, 6361812, 7892212.
- ATP(4-) + coenzyme A(4-) + palmitoleate → AMP(2-) + diphosphate(3-) + (E)-hexadec-2-enoyl-CoA(4-) in the endoplasmic reticulum. EC:6.2.1.3, encoded by SLC27A2 or ACSL6 or ACSL5 or ACSBG2 or ACSL1 or ACSL3 or ACSL4. PMID 8584017.
- ATP(4-) + coenzyme A(4-) + stearate → AMP(2-) + diphosphate(3-) + stearoyl-CoA(4-) in the endoplasmic reticulum. EC:6.2.1.3, encoded by SLC27A2 or ACSL6 or ACSL5 or ACSBG2 or ACSL1 or ACSL3 or ACSL4. PMID 8584017.
- ATP(4-) + coenzyme A(4-) + oleate → AMP(2-) + diphosphate(3-) + oleoyl-CoA(4-) in the endoplasmic reticulum. EC:6.2.1.3, encoded by SLC27A2 or ACSL6 or ACSL5 or ACSBG2 or ACSL1 or ACSL3 or ACSL4. PMID 8584017.
- ATP(4-) + coenzyme A(4-) + linoleate → AMP(2-) + diphosphate(3-) + linoleoyl-CoA in the endoplasmic reticulum. EC:6.2.1.3, encoded by SLC27A2 or ACSL6 or ACSL5 or ACSBG2 or ACSL1 or ACSL3 or ACSL4. PMID 8584017.
- ATP(4-) + coenzyme A(4-) + alpha-linolenate → AMP(2-) + diphosphate(3-) + gamma-linolenoyl-CoA(4-) in the endoplasmic reticulum. EC:6.2.1.3, encoded by SLC27A2 or ACSL6 or ACSL5 or ACSBG2 or ACSL1 or ACSL3 or ACSL4. PMID 8584017.
- ATP(4-) + coenzyme A(4-) + gamma-linolenate → AMP(2-) + diphosphate(3-) + gamma-linolenoyl-CoA(4-) in the endoplasmic reticulum. EC:6.2.1.3, encoded by SLC27A2 or ACSL6 or ACSL5 or ACSBG2 or ACSL1 or ACSL3 or ACSL4. PMID 8584017.
- arachidonate + ATP(4-) + coenzyme A(4-) → AMP(2-) + diphosphate(3-) + arachidonoyl-CoA(4-) in the endoplasmic reticulum. EC:6.2.1.3, encoded by SLC27A2 or ACSL6 or ACSL5 or ACSBG2 or ACSL1 or ACSL3 or ACSL4. PMID 8584017.